Pathway: Microbial metabolism in diverse environments - Streptomyces fradiae (part 2 of 2)
KEGG pathway sfb01120
Organism: Streptomyces fradiae (Prokaryotes > Bacteria > Actinomycetota > Streptomyces)
Projected from a reference pathway through KEGG orthologs, so not all of it need apply to this organism.
Only part of this genome's gene assignments is listed here.

## Further reactions
  Pyruvate <=> Phosphoenolpyruvate. ATP + Pyruvate <=> ADP + Phosphoenolpyruvate (R00200, EC 2.7.1.40). Catalysed by pyruvate kinase: pyk (CP974_06670), pyk (CP974_21660).
  Phosphoenolpyruvate <=> Enolpyruvoyl-2-diphospho-5'-guanosine. Phosphoenolpyruvate + GTP <=> Enolpyruvoyl-2-diphospho-5'-guanosine + Diphosphate (R12646, EC 2.7.7.105). Catalysed by 2-phospho-L-lactate/phosphoenolpyruvate guanylyltransferase: cofC.
  Enolpyruvoyl-2-diphospho-5'-guanosine + 7,8-Didemethyl-8-hydroxy-5-deazariboflavin <=> Dehydro coenzyme F420-0. Enolpyruvoyl-2-diphospho-5'-guanosine + 7,8-Didemethyl-8-hydroxy-5-deazariboflavin <=> GMP + Dehydro coenzyme F420-0 (R12648, EC 2.7.8.28). Catalysed by LPPG:FO 2-phospho-L-lactate transferase: CP974_11280.
  Dehydro coenzyme F420-0 <=> Coenzyme F420-0. Coenzyme F420-0 + FMN <=> Dehydro coenzyme F420-0 + Reduced FMN (R12720, EC 1.3.8.17). Catalysed by dehydro coenzyme F420 reductase / coenzyme F420-0:L-glutamate ligase / coenzyme F420-1:gamma-L-glutamate ligase: CP974_11285.
  Pyruvate <=> Acetyl-CoA. Pyruvate + CoA + NAD+ <=> Acetyl-CoA + CO2 + NADH + H+ (R00209, EC 1.2.1.104). Catalysed by pyruvate dehydrogenase E1 component: aceE (CP974_07480), aceE (CP974_08630); dihydrolipoyl dehydrogenase: lpdA (CP974_07465), lpdA (CP974_15195); pyruvate dehydrogenase E2 component (dihydrolipoyllysine-residue acetyltransferase): sucB (CP974_07470).
  Succinate semialdehyde <=> Succinate. Succinate semialdehyde + NAD+ + H2O <=> Succinate + NADH + H+ (R00713, EC 1.2.1.16). Catalysed by succinate-semialdehyde dehydrogenase / glutarate-semialdehyde dehydrogenase: CP974_00825, CP974_18695.
  Succinate semialdehyde <=> Succinate. Succinate semialdehyde + NADP+ + H2O <=> Succinate + NADPH + H+ (R00714, EC 1.2.1.16, 1.2.1.79). Catalysed by succinate-semialdehyde dehydrogenase / glutarate-semialdehyde dehydrogenase: CP974_00825, CP974_18695.
  (S)-3-Hydroxybutanoyl-CoA <=> Acetoacetyl-CoA. (S)-3-Hydroxybutanoyl-CoA + NADP+ <=> Acetoacetyl-CoA + NADPH + H+ (R01976, EC 1.1.1.157). Catalysed by 3-hydroxybutyryl-CoA dehydrogenase: CP974_04360, CP974_14655, CP974_21485, CP974_26310.
  Oxaloacetate <=> Phosphoenolpyruvate. GTP + Oxaloacetate <=> GDP + Phosphoenolpyruvate + CO2 (R00431, EC 4.1.1.32). Catalysed by phosphoenolpyruvate carboxykinase (GTP): CP974_19770.
  Oxaloacetate <=> Phosphoenolpyruvate. ITP + Oxaloacetate <=> IDP + Phosphoenolpyruvate + CO2 (R00726, EC 4.1.1.32). Catalysed by phosphoenolpyruvate carboxykinase (GTP): CP974_19770.
  Adipate semialdehyde <=> Adipate. Adipate semialdehyde + NADP+ + H2O <=> Adipate + NADPH + H+ (R05099, EC 1.2.1.4). Catalysed by NADP-dependent aldehyde dehydrogenase: CP974_05695.
  L-Glutamate <=> L-Glutamine. 2 L-Glutamate + NADP+ <=> L-Glutamine + 2-Oxoglutarate + NADPH + H+ (R00114, EC 1.4.1.13). Catalysed by glutamate synthase (NADPH) large chain: CP974_06720; glutamate synthase (NADPH) small chain: CP974_06715.
  L-Glutamate <=> 2-Oxoglutarate. L-Glutamate + NAD+ + H2O <=> 2-Oxoglutarate + Ammonia + NADH + H+ (R00243, EC 1.4.1.2). Catalysed by glutamate dehydrogenase: CP974_11080.
  2-Oxoglutarate <=> Succinyl-CoA. 2-Oxoglutarate + CoA + NAD+ <=> Succinyl-CoA + CO2 + NADH + H+ (R08549, EC 1.2.1.105). Catalysed by dihydrolipoyl dehydrogenase: lpdA; multifunctional 2-oxoglutarate metabolism enzyme: CP974_21070.
  4-Aminobutanoate <=> Succinate semialdehyde. 4-Aminobutanoate + 2-Oxoglutarate <=> Succinate semialdehyde + L-Glutamate (R01648, EC 2.6.1.19). Catalysed by 4-aminobutyrate aminotransferase: CP974_26110; 4-aminobutyrate aminotransferase / (S)-3-amino-2-methylpropionate transaminase / 5-aminovalerate transaminase: gabT.
  4-Aminobutanoate <=> Succinate semialdehyde. 4-Aminobutanoate + Pyruvate <=> Succinate semialdehyde + L-Alanine (R10178, EC 2.6.1.96). Catalysed by 4-aminobutyrate---pyruvate transaminase: CP974_22650.
  L-Glutamate <=> L-Glutamyl-tRNA(Glu). tRNA(Glu) + L-Glutamate + ATP <=> L-Glutamyl-tRNA(Glu) + Diphosphate + AMP (R05578, EC 6.1.1.17). Catalysed by glutamyl-tRNA synthetase: CP974_22175.
  L-Glutamyl-tRNA(Glu) <=> (S)-4-Amino-5-oxopentanoate. L-Glutamyl-tRNA(Glu) + NADPH + H+ <=> (S)-4-Amino-5-oxopentanoate + tRNA(Glu) + NADP+ (R04109, EC 1.2.1.70). Catalysed by glutamyl-tRNA reductase: CP974_17190.
  (S)-4-Amino-5-oxopentanoate <=> 5-Aminolevulinate. 5-Aminolevulinate <=> (S)-4-Amino-5-oxopentanoate (R02272, EC 5.4.3.8). Catalysed by glutamate-1-semialdehyde 2,1-aminomutase: hemL (CP974_17435).
  5-Aminolevulinate <=> Porphobilinogen. 2 5-Aminolevulinate <=> Porphobilinogen + 2 H2O (R00036, EC 4.2.1.24). Catalysed by porphobilinogen synthase: hemB (CP974_17315).
  Porphobilinogen <=> Hydroxymethylbilane. 4 Porphobilinogen + H2O <=> Hydroxymethylbilane + 4 Ammonia (R00084, EC 2.5.1.61). Catalysed by hydroxymethylbilane synthase: CP974_17195.
  Hydroxymethylbilane <=> Uroporphyrinogen III. Hydroxymethylbilane <=> Uroporphyrinogen III + H2O (R03165, EC 4.2.1.75). Catalysed by uroporphyrinogen-III synthase: CP974_10965; uroporphyrinogen III methyltransferase / synthase: CP974_17200.
  Uroporphyrinogen III <=> Precorrin 2. 2 S-Adenosyl-L-methionine + Uroporphyrinogen III <=> 2 S-Adenosyl-L-homocysteine + Precorrin 2 (R03194, EC 2.1.1.107). Catalysed by uroporphyrin-III C-methyltransferase / precorrin-2 dehydrogenase / sirohydrochlorin ferrochelatase: cobA (CP974_04175); uroporphyrinogen III methyltransferase / synthase: CP974_17200.
  Precorrin 2 <=> Sirohydrochlorin. Precorrin 2 + NAD+ <=> Sirohydrochlorin + NADH + H+ (R03947, EC 1.3.1.76). Catalysed by uroporphyrin-III C-methyltransferase / precorrin-2 dehydrogenase / sirohydrochlorin ferrochelatase: cobA.
  3-Phospho-D-glycerate <=> 3-Phosphonooxypyruvate. 3-Phospho-D-glycerate + NAD+ <=> 3-Phosphonooxypyruvate + NADH + H+ (R01513, EC 1.1.1.95). Catalysed by D-3-phosphoglycerate dehydrogenase / 2-oxoglutarate reductase: CP974_22030.
  D-Fructose 6-phosphate <=> D-Erythrose 4-phosphate. D-Fructose 6-phosphate + Orthophosphate <=> Acetyl phosphate + D-Erythrose 4-phosphate + H2O (R00761, EC 4.1.2.22). Catalysed by xylulose-5-phosphate/fructose-6-phosphate phosphoketolase: CP974_00535.
  D-Fructose 6-phosphate <=> D-Fructose 1,6-bisphosphate. Diphosphate + D-Fructose 6-phosphate <=> Orthophosphate + D-Fructose 1,6-bisphosphate (R00764, EC 2.7.1.90). Catalysed by ATP-dependent phosphofructokinase / diphosphate-dependent phosphofructokinase: CP974_02655, CP974_21680.
  D-Ribose 5-phosphate <=> 5-Phospho-alpha-D-ribose 1-diphosphate. ATP + D-Ribose 5-phosphate <=> AMP + 5-Phospho-alpha-D-ribose 1-diphosphate (R01049, EC 2.7.6.1). Catalysed by ribose-phosphate pyrophosphokinase: CP974_11855, CP974_25375.
  L-Serine <=> 5,10-Methylenetetrahydromethanopterin. L-Serine + 5,6,7,8-Tetrahydromethanopterin <=> 5,10-Methylenetetrahydromethanopterin + Glycine + H2O (R09099, EC 2.1.2.1). Catalysed by glycine hydroxymethyltransferase: CP974_19045, CP974_21400, CP974_21840.
  2-Phospho-D-glycerate <=> 3-Phospho-D-glycerate (R01518, EC 5.4.2.11). Catalysed by 2,3-bisphosphoglycerate-dependent phosphoglycerate mutase: CP974_13610.
  alpha-D-Glucose 6-phosphate <=> beta-D-Fructose 6-phosphate (R02740, EC 5.3.1.9). Catalysed by glucose-6-phosphate isomerase: CP974_06410.
  Homogentisate <=> 4-Maleylacetoacetate. Homogentisate + Oxygen <=> 4-Maleylacetoacetate (R02519, EC 1.13.11.5). Catalysed by homogentisate 1,2-dioxygenase: CP974_04950.
  Maleylpyruvate <=> 3-Fumarylpyruvate (R03868, EC 5.2.1.4). Catalysed by maleylpyruvate isomerase: CP974_06470.
  4-Hydroxybenzoate <=> Phenol. 4-Hydroxybenzoate <=> Phenol + CO2 (R01238, EC 4.1.1.61). Catalysed by flavin prenyltransferase: CP974_17515.
  Formate <=> CO2. Formate + NAD+ <=> H+ + CO2 + NADH (R00519, EC 1.17.1.9). Catalysed by formate dehydrogenase major subunit: CP974_27540.
  S-(Hydroxymethyl)glutathione <=> S-Formylglutathione. S-(Hydroxymethyl)glutathione + NAD+ <=> S-Formylglutathione + NADH + H+ (R06983, EC 1.1.1.284). Catalysed by S-(hydroxymethyl)glutathione dehydrogenase / alcohol dehydrogenase: CP974_04930.
  4-Cresol <=> 4-Hydroxybenzaldehyde. 4-Cresol + 4 Oxidized azurin + H2O <=> 4-Hydroxybenzaldehyde + 4 Reduced azurin + 4 H+ (R02675, EC 1.17.9.1). Catalysed by 4-cresol dehydrogenase (hydroxylating) flavoprotein subunit: CP974_12525.
  D-Gluconic acid <=> 6-Phospho-D-gluconate. ATP + D-Gluconic acid <=> ADP + 6-Phospho-D-gluconate (R01737, EC 2.7.1.12). Catalysed by gluconokinase: CP974_04780, CP974_27510.
  L-Aspartate 4-semialdehyde <=> (2S,4S)-4-Hydroxy-2,3,4,5-tetrahydrodipicolinate. L-Aspartate 4-semialdehyde + Pyruvate <=> (2S,4S)-4-Hydroxy-2,3,4,5-tetrahydrodipicolinate + H2O (R10147, EC 4.3.3.7). Catalysed by 4-hydroxy-tetrahydrodipicolinate synthase: CP974_02195, CP974_05780, dapA (CP974_06275), CP974_19195, CP974_22955, CP974_28475.
  L-2,4-Diaminobutanoate <=> 1,3-Diaminopropane. L-2,4-Diaminobutanoate <=> 1,3-Diaminopropane + CO2 (R07650, EC 4.1.1.86). Catalysed by L-2,4-diaminobutyrate decarboxylase: CP974_25545.
  Ectoine <=> 5-Hydroxyectoine. Ectoine + 2-Oxoglutarate + Oxygen <=> 5-Hydroxyectoine + Succinate + CO2 (R08050, EC 1.14.11.55). Catalysed by ectoine hydroxylase: thpD (CP974_05675).
  3-Hydroxypimeloyl-CoA <=> 3-Oxopimeloyl-CoA. 3-Hydroxypimeloyl-CoA + NAD+ <=> 3-Oxopimeloyl-CoA + NADH + H+ (R05305, EC 1.1.1.35). Catalysed by 3-hydroxyacyl-CoA dehydrogenase / enoyl-CoA hydratase / 3-hydroxybutyryl-CoA epimerase: CP974_26770.
  3-Oxopimeloyl-CoA <=> Glutaryl-CoA. 3-Oxopimeloyl-CoA + CoA <=> Glutaryl-CoA + Acetyl-CoA (R05586, EC 2.3.1.16). Catalysed by acetyl-CoA acyltransferase: CP974_24880.
  Xanthine <=> Urate. Xanthine + NAD+ + H2O <=> Urate + NADH + H+ (R02103, EC 1.17.1.4). Catalysed by xanthine dehydrogenase YagR molybdenum-binding subunit: CP974_25480; xanthine dehydrogenase YagS FAD-binding subunit: CP974_25475; xanthine dehydrogenase YagT iron-sulfur-binding subunit: CP974_25470.
  5-Hydroxy-2-oxo-4-ureido-2,5-dihydro-1H-imidazole-5-carboxylate <=> (S)-Allantoin. 5-Hydroxy-2-oxo-4-ureido-2,5-dihydro-1H-imidazole-5-carboxylate <=> (S)-Allantoin + CO2 (R06604, EC 4.1.1.97). Catalysed by 2-oxo-4-hydroxy-4-carboxy-5-ureidoimidazoline decarboxylase: CP974_19115.
  Urea <=> HCO3- + Ammonia. Urea + 2 H2O <=> HCO3- + 2 Ammonia (R13420, EC 3.5.1.5). Catalysed by urease subunit alpha: CP974_22075; urease subunit gamma/beta: ureA (CP974_22070).
  Ammonia <=> L-Glutamine. ATP + L-Glutamate + Ammonia <=> ADP + Orthophosphate + L-Glutamine (R00253, EC 6.3.1.2). Catalysed by glutamine synthetase: CP974_04450, glnA (CP974_07555), CP974_07580, glnA (CP974_07690).
  Acrylic acid <=> Acrylamide. Acrylic acid + Ammonia <=> Acrylamide + H2O (R05551, EC 3.5.1.4). Catalysed by amidase: CP974_26005, CP974_26160, CP974_28730.
  O-Succinyl-L-homoserine + Hydrogen sulfide <=> L-Homocysteine + Succinate (R01288, EC 2.5.1.48). Catalysed by cystathionine gamma-synthase: CP974_19675.
  Hydrogen sulfide <=> Polysulfide. n Hydrogen sulfide + n Quinone <=> Polysulfide + n Hydroquinone (R10152, EC 1.8.5.4). Catalysed by sulfide:quinone oxidoreductase: CP974_25755.
  Thiosulfate <=> Sulfite. Thiosulfate + Cyanide ion <=> Sulfite + Thiocyanate (R01931, EC 2.8.1.1). Catalysed by thiosulfate/3-mercaptopyruvate sulfurtransferase: CP974_13780, CP974_23395.
  D-Glucose 1-phosphate <=> UDP-glucose. UTP + D-Glucose 1-phosphate <=> Diphosphate + UDP-glucose (R00289, EC 2.7.7.9). Catalysed by UTP--glucose-1-phosphate uridylyltransferase: galU (CP974_12255).
  UDP-glucose <=> UDP-glucuronate. UDP-glucose + H2O + 2 NAD+ <=> UDP-glucuronate + 2 NADH + 2 H+ (R00286, EC 1.1.1.22). Catalysed by UDPglucose 6-dehydrogenase: CP974_11380.
  O-Phospho-L-serine <=> L-Serine. O-Phospho-L-serine + H2O <=> L-Serine + Orthophosphate (R00582, EC 3.1.3.3). Catalysed by phosphoserine phosphatase: serB (CP974_05365).
  (R)-Lactate <=> Pyruvate. (R)-Lactate + NAD+ <=> Pyruvate + NADH + H+ (R00704, EC 1.1.1.28). Catalysed by D-lactate dehydrogenase: CP974_07180.
  Ethanol <=> Acetaldehyde. Ethanol + NAD+ <=> Acetaldehyde + NADH + H+ (R00754, EC 1.1.1.1). Catalysed by S-(hydroxymethyl)glutathione dehydrogenase / alcohol dehydrogenase: CP974_04930.
  D-Fructose 1-phosphate <=> Glycerone phosphate. D-Fructose 1-phosphate <=> Glycerone phosphate + D-Glyceraldehyde (R02568, EC 4.1.2.13). Catalysed by fructose-bisphosphate aldolase, class II: CP974_13415, CP974_16025.
  alpha-D-Glucose <=> beta-D-Glucose (R01602, EC 5.1.3.3). Catalysed by aldose 1-epimerase: CP974_16015.
  beta-D-Glucose <=> beta-D-Glucose 6-phosphate. ATP + beta-D-Glucose <=> ADP + beta-D-Glucose 6-phosphate (R01600, EC 2.7.1.2). Catalysed by glucokinase: CP974_07220, CP974_13400, CP974_25960.
  beta-D-Glucose <=> beta-D-Glucose 6-phosphate. Polyphosphate + beta-D-Glucose <=> Polyphosphate + beta-D-Glucose 6-phosphate (R02187, EC 2.7.1.63). Catalysed by polyphosphate glucokinase: CP974_20025.
  alpha-D-Glucose <=> alpha-D-Glucose 6-phosphate. ATP + alpha-D-Glucose <=> ADP + alpha-D-Glucose 6-phosphate (R01786, EC 2.7.1.2). Catalysed by glucokinase: CP974_07220, CP974_13400, CP974_25960.
  alpha-D-Glucose <=> alpha-D-Glucose 6-phosphate. Polyphosphate + alpha-D-Glucose <=> Polyphosphate + alpha-D-Glucose 6-phosphate (R02189, EC 2.7.1.63). Catalysed by polyphosphate glucokinase: CP974_20025.
  Butanoyl-CoA <=> Crotonoyl-CoA. Butanoyl-CoA + NADP+ <=> Crotonoyl-CoA + NADPH + H+ (R09738, EC 1.3.1.86). Catalysed by crotonyl-CoA reductase: ccrA (CP974_26300).
  myo-Inositol <=> 2,4,6/3,5-Pentahydroxycyclohexanone. myo-Inositol + NAD+ <=> 2,4,6/3,5-Pentahydroxycyclohexanone + NADH + H+ (R01183, EC 1.1.1.18). Catalysed by myo-inositol 2-dehydrogenase / D-chiro-inositol 1-dehydrogenase: CP974_25940.
  2,4,6/3,5-Pentahydroxycyclohexanone <=> 3D-3,5/4-Trihydroxycyclohexane-1,2-dione. 2,4,6/3,5-Pentahydroxycyclohexanone <=> 3D-3,5/4-Trihydroxycyclohexane-1,2-dione + H2O (R02782, EC 4.2.1.44). Catalysed by inosose dehydratase: CP974_01470.
  3D-3,5/4-Trihydroxycyclohexane-1,2-dione <=> 5-Deoxy-D-glucuronate. 3D-3,5/4-Trihydroxycyclohexane-1,2-dione + H2O <=> 5-Deoxy-D-glucuronate (R08603, EC 3.7.1.22). Catalysed by 3D-(3,5/4)-trihydroxycyclohexane-1,2-dione acylhydrolase (decyclizing): iolD (CP974_01450).
  5-Deoxy-D-glucuronate <=> 2-Deoxy-5-keto-D-gluconic acid (R08503, EC 5.3.1.30). Catalysed by 5-deoxy-glucuronate isomerase: iolB (CP974_01455).
  Benzoyl phosphate <=> Benzoate. Benzoyl phosphate + H2O <=> Benzoate + Orthophosphate (R01421, EC 3.6.1.7). Catalysed by acylphosphatase: CP974_22335.
  Cholesterol <=> Cholest-4-en-3-one. Cholesterol + Oxygen <=> Cholest-4-en-3-one + Hydrogen peroxide (R01459, EC 1.1.3.6). Catalysed by cholesterol oxidase: CP974_18700.
  Pyridoxamine <=> Pyridoxal. Pyridoxamine + H2O + Oxygen <=> Pyridoxal + Ammonia + Hydrogen peroxide (R01710, EC 1.4.3.5). Catalysed by pyridoxamine 5'-phosphate oxidase: CP974_12760, pdxH (CP974_12875).
  Pyridoxine <=> Pyridoxal. Pyridoxine + Oxygen <=> Pyridoxal + Hydrogen peroxide (R01711, EC 1.4.3.5). Catalysed by pyridoxamine 5'-phosphate oxidase: CP974_12760, pdxH.
  L-Homoserine <=> O-Phospho-L-homoserine. ATP + L-Homoserine <=> ADP + O-Phospho-L-homoserine (R01771, EC 2.7.1.39). Catalysed by homoserine kinase: CP974_21355.
  O-Phospho-L-homoserine <=> L-Threonine. O-Phospho-L-homoserine + H2O <=> L-Threonine + Orthophosphate (R01466, EC 4.2.3.1). Catalysed by threonine synthase: CP974_13365, CP974_20195, CP974_21350.
  L-Threonine <=> Glycine. L-Threonine <=> Glycine + Acetaldehyde (R00751, EC 4.1.2.48). Catalysed by threonine aldolase: CP974_02105.
  L-Homoserine <=> L-Aspartate 4-semialdehyde. L-Homoserine + NAD+ <=> L-Aspartate 4-semialdehyde + NADH + H+ (R01773, EC 1.1.1.3). Catalysed by homoserine dehydrogenase: CP974_21345.
  L-Homoserine <=> L-Aspartate 4-semialdehyde. L-Homoserine + NADP+ <=> L-Aspartate 4-semialdehyde + NADPH + H+ (R01775, EC 1.1.1.3). Catalysed by homoserine dehydrogenase: CP974_21345.
  L-Homoserine <=> O-Succinyl-L-homoserine. Succinyl-CoA + L-Homoserine <=> CoA + O-Succinyl-L-homoserine (R01777, EC 2.3.1.46). Catalysed by homoserine O-succinyltransferase/O-acetyltransferase: CP974_08830.
  Pectate <=> 4-(4-Deoxy-alpha-D-gluc-4-enuronosyl)-D-galacturonate. Pectate <=> 4-(4-Deoxy-alpha-D-gluc-4-enuronosyl)-D-galacturonate + Pectate (R02361, EC 4.2.2.2). Catalysed by pectate lyase: CP974_00255, CP974_05730, CP974_15650; pectate lyase: CP974_02665.
  (S)-Lactate <=> Pyruvate. (S)-Lactate + NAD+ <=> Pyruvate + NADH + H+ (R00703, EC 1.1.1.27). Catalysed by L-lactate dehydrogenase: CP974_22735.
  N-Succinyl-LL-2,6-diaminoheptanedioate <=> LL-2,6-Diaminoheptanedioate. N-Succinyl-LL-2,6-diaminoheptanedioate + H2O <=> Succinate + LL-2,6-Diaminoheptanedioate (R02734, EC 3.5.1.18). Catalysed by succinyl-diaminopimelate desuccinylase: CP974_20350.
  LL-2,6-Diaminoheptanedioate <=> meso-2,6-Diaminoheptanedioate (R02735, EC 5.1.1.7). Catalysed by diaminopimelate epimerase: CP974_23185.
  meso-2,6-Diaminoheptanedioate <=> L-Lysine. meso-2,6-Diaminoheptanedioate <=> L-Lysine + CO2 (R00451, EC 4.1.1.20). Catalysed by diaminopimelate decarboxylase: lysA (CP974_02420), CP974_11535, lysA (CP974_21340), CP974_25240.
  L-Fuculose 1-phosphate <=> (S)-Lactaldehyde + Glycerone phosphate. L-Fuculose 1-phosphate <=> Glycerone phosphate + (S)-Lactaldehyde (R02262, EC 4.1.2.17). Catalysed by L-fuculose-phosphate aldolase: CP974_05580, CP974_28470.
  2-Carboxy-2,5-dihydro-5-oxofuran-2-acetate <=> 2-Oxo-2,3-dihydrofuran-5-acetate. 2-Carboxy-2,5-dihydro-5-oxofuran-2-acetate <=> 2-Oxo-2,3-dihydrofuran-5-acetate + CO2 (R03470, EC 4.1.1.44). Catalysed by 3-oxoadipate enol-lactonase / 4-carboxymuconolactone decarboxylase: CP974_26060.
  D-Allose 6-phosphate <=> D-Allulose 6-phosphate (R09030, EC 5.3.1.6). Catalysed by ribose 5-phosphate isomerase B: CP974_09585.
  3-Hydroxy-3-(4-methylpent-3-en-1-yl)glutaryl-CoA <=> 7-Methyl-3-oxo-6-octenoyl-CoA. 3-Hydroxy-3-(4-methylpent-3-en-1-yl)glutaryl-CoA <=> 7-Methyl-3-oxo-6-octenoyl-CoA + Acetate (R08090, EC 4.1.3.4). Catalysed by hydroxymethylglutaryl-CoA lyase: CP974_10255.
  7-Methyl-3-oxo-6-octenoyl-CoA <=> 5-Methylhex-4-enoyl-CoA + Acetyl-CoA. 7-Methyl-3-oxo-6-octenoyl-CoA + CoA <=> 5-Methylhex-4-enoyl-CoA + Acetyl-CoA (R08091, EC 2.3.1.16). Catalysed by acetyl-CoA acyltransferase: CP974_24880.
  (2E)-5-Methylhexa-2,4-dienoyl-CoA <=> 3-Hydroxy-5-methylhex-4-enoyl-CoA. (2E)-5-Methylhexa-2,4-dienoyl-CoA + H2O <=> 3-Hydroxy-5-methylhex-4-enoyl-CoA (R08093, EC 4.2.1.17). Catalysed by enoyl-CoA hydratase: CP974_21785; 3-hydroxyacyl-CoA dehydrogenase / enoyl-CoA hydratase / 3-hydroxybutyryl-CoA epimerase: CP974_26770.
  3-Hydroxy-5-methylhex-4-enoyl-CoA <=> 5-Methyl-3-oxo-4-hexenoyl-CoA. 3-Hydroxy-5-methylhex-4-enoyl-CoA + NAD+ <=> 5-Methyl-3-oxo-4-hexenoyl-CoA + NADH + H+ (R08094, EC 1.1.1.35). Catalysed by 3-hydroxyacyl-CoA dehydrogenase / enoyl-CoA hydratase / 3-hydroxybutyryl-CoA epimerase: CP974_26770.
  5-Methyl-3-oxo-4-hexenoyl-CoA <=> 3-Methylcrotonyl-CoA. 5-Methyl-3-oxo-4-hexenoyl-CoA + CoA <=> 3-Methylcrotonyl-CoA + Acetyl-CoA (R08095, EC 2.3.1.16). Catalysed by acetyl-CoA acyltransferase: CP974_24880.
  O-Phospho-L-serine <=> 3-Phosphonooxypyruvate. O-Phospho-L-serine + 2-Oxoglutarate <=> 3-Phosphonooxypyruvate + L-Glutamate (R04173, EC 2.6.1.52). Catalysed by phosphoserine aminotransferase: serC (CP974_12930).
  2,3,4,5-Tetrahydrodipicolinate <=> (2S,4S)-4-Hydroxy-2,3,4,5-tetrahydrodipicolinate. 2,3,4,5-Tetrahydrodipicolinate + NAD+ + H2O <=> (2S,4S)-4-Hydroxy-2,3,4,5-tetrahydrodipicolinate + NADH + H+ (R04198, EC 1.17.1.8). Catalysed by 4-hydroxy-tetrahydrodipicolinate reductase: CP974_22930.
  2,3,4,5-Tetrahydrodipicolinate <=> (2S,4S)-4-Hydroxy-2,3,4,5-tetrahydrodipicolinate. 2,3,4,5-Tetrahydrodipicolinate + NADP+ + H2O <=> (2S,4S)-4-Hydroxy-2,3,4,5-tetrahydrodipicolinate + NADPH + H+ (R04199, EC 1.17.1.8). Catalysed by 4-hydroxy-tetrahydrodipicolinate reductase: CP974_22930.
  2,3,4,5-Tetrahydrodipicolinate <=> N-Succinyl-2-L-amino-6-oxoheptanedioate. Succinyl-CoA + 2,3,4,5-Tetrahydrodipicolinate + H2O <=> CoA + N-Succinyl-2-L-amino-6-oxoheptanedioate (R04365, EC 2.3.1.117). Catalysed by 2,3,4,5-tetrahydropyridine-2,6-dicarboxylate N-succinyltransferase: dapD (CP974_06285).
  N-Succinyl-LL-2,6-diaminoheptanedioate <=> N-Succinyl-2-L-amino-6-oxoheptanedioate. N-Succinyl-LL-2,6-diaminoheptanedioate + 2-Oxoglutarate <=> N-Succinyl-2-L-amino-6-oxoheptanedioate + L-Glutamate (R04475, EC 2.6.1.17). Catalysed by acetylornithine/N-succinyldiaminopimelate aminotransferase: CP974_04265; N-succinyldiaminopimelate aminotransferase: dapC (CP974_15985).
  Chloroacetaldehyde <=> Chloroacetic acid. Chloroacetaldehyde + NAD+ + H2O <=> Chloroacetic acid + NADH + H+ (R05286, EC 1.2.1.3). Catalysed by aldehyde dehydrogenase (NAD+): CP974_04935, CP974_16770, CP974_19425.
  trans-3-Chloro-2-propene-1-ol <=> trans-3-Chloroallyl aldehyde. trans-3-Chloro-2-propene-1-ol + NAD+ <=> trans-3-Chloroallyl aldehyde + NADH + H+ (R05233, EC 1.1.1.1). Catalysed by S-(hydroxymethyl)glutathione dehydrogenase / alcohol dehydrogenase: CP974_04930.
  trans-3-Chloroallyl aldehyde <=> trans-3-Chloroacrylic acid. trans-3-Chloroallyl aldehyde + H2O <=> trans-3-Chloroacrylic acid + 2 H+ (R05237, EC 1.2.1.3). Catalysed by aldehyde dehydrogenase (NAD+): CP974_04935, CP974_16770, CP974_19425.
  cis-3-Chloro-2-propene-1-ol <=> cis-3-Chloroallyl aldehyde. cis-3-Chloro-2-propene-1-ol + NAD+ <=> cis-3-Chloroallyl aldehyde + NADH + H+ (R05234, EC 1.1.1.1). Catalysed by S-(hydroxymethyl)glutathione dehydrogenase / alcohol dehydrogenase: CP974_04930.
  cis-3-Chloroallyl aldehyde <=> cis-3-Chloroacrylic acid. cis-3-Chloroallyl aldehyde + H2O <=> cis-3-Chloroacrylic acid + 2 H+ (R05238, EC 1.2.1.3). Catalysed by aldehyde dehydrogenase (NAD+): CP974_04935, CP974_16770, CP974_19425.
  Benzoylacetyl-CoA <=> Benzoyl-CoA. Benzoylacetyl-CoA + CoA <=> Benzoyl-CoA + Acetyl-CoA (R05506, EC 2.3.1.16). Catalysed by acetyl-CoA acyltransferase: CP974_24880.
  Phenylpropanoate <=> cis-3-(Carboxy-ethyl)-3,5-cyclo-hexadiene-1,2-diol. Phenylpropanoate + Oxygen + NADH + H+ <=> cis-3-(Carboxy-ethyl)-3,5-cyclo-hexadiene-1,2-diol + NAD+ (R06782, EC 1.14.12.19). Catalysed by 3-phenylpropionate/trans-cinnamate dioxygenase ferredoxin reductase component: CP974_07115, CP974_08905.
  1-Hydroxymethylnaphthalene <=> 1-Naphthaldehyde. 1-Hydroxymethylnaphthalene + NAD+ <=> 1-Naphthaldehyde + NADH + H+ (R06917, EC 1.1.1.1). Catalysed by S-(hydroxymethyl)glutathione dehydrogenase / alcohol dehydrogenase: CP974_04930.
  (2-Naphthyl)methanol <=> 2-Naphthaldehyde. (2-Naphthyl)methanol + NAD+ <=> 2-Naphthaldehyde + NADH + H+ (R06927, EC 1.1.1.1). Catalysed by S-(hydroxymethyl)glutathione dehydrogenase / alcohol dehydrogenase: CP974_04930.
  2-Phenylacetamide <=> Phenylacetic acid. 2-Phenylacetamide + H2O <=> Phenylacetic acid + Ammonia (R02540, EC 3.5.1.4). Catalysed by amidase: CP974_26005, CP974_26160, CP974_28730.
  Benzamide <=> Benzoate. Benzamide + H2O <=> Benzoate + Ammonia (R05590, EC 3.5.1.4). Catalysed by amidase: CP974_26005, CP974_26160, CP974_28730.
  Trinitrotoluene <=> 4-Hydroxylamino-2,6-dinitrotoluene. Trinitrotoluene + 2 NADPH + 2 H+ <=> 4-Hydroxylamino-2,6-dinitrotoluene + 2 NADP+ + H2O (R08014, EC 1.-.-.-). Catalysed by N-ethylmaleimide reductase: CP974_25370.
  Trinitrotoluene <=> 4-Hydroxylamino-2,6-dinitrotoluene. Trinitrotoluene + 2 NADH + 2 H+ <=> 4-Hydroxylamino-2,6-dinitrotoluene + 2 NAD+ + H2O (R08017, EC 1.-.-.-). Catalysed by N-ethylmaleimide reductase: CP974_25370.
  Trinitrotoluene <=> 2-Hydroxylamino-4,6-dinitrotoluene. Trinitrotoluene + 2 NADH + 2 H+ <=> 2-Hydroxylamino-4,6-dinitrotoluene + 2 NAD+ + H2O (R08042, EC 1.-.-.-). Catalysed by N-ethylmaleimide reductase: CP974_25370.
  1D-chiro-Inositol <=> 1-Keto-D-chiro-inositol. 1D-chiro-Inositol + NAD+ <=> 1-Keto-D-chiro-inositol + NADH + H+ (R09951, EC 1.1.1.369). Catalysed by myo-inositol 2-dehydrogenase / D-chiro-inositol 1-dehydrogenase: CP974_25940.
  2,4-Dimethylphenol <=> 4-Hydroxy-3-methylbenzaldehyde. 2,4-Dimethylphenol + 4 Oxidized azurin + H2O <=> 4-Hydroxy-3-methylbenzaldehyde + 4 Reduced azurin + 4 H+ (R11194, EC 1.17.9.1). Catalysed by 4-cresol dehydrogenase (hydroxylating) flavoprotein subunit: CP974_12525.
  3,24-Dioxocholest-4-en-26-oyl-CoA <=> 3-Oxochol-4-en-24-oyl-CoA. 3,24-Dioxocholest-4-en-26-oyl-CoA + CoA <=> 3-Oxochol-4-en-24-oyl-CoA + Propanoyl-CoA (R13467, EC 2.3.1.16). Catalysed by acetyl-CoA acyltransferase: CP974_24880.
  3,22-Dioxochol-4-en-24-oyl-CoA <=> 3-Oxopregnene-20-carboxyl-CoA. 3,22-Dioxochol-4-en-24-oyl-CoA + CoA <=> 3-Oxopregnene-20-carboxyl-CoA + Acetyl-CoA (R13471, EC 2.3.1.16). Catalysed by acetyl-CoA acyltransferase: CP974_24880.
  3-[(3aS,4S,5R,7aS)-5-Hydroxy-7a-methyl-1-oxooctahydro-1H-inden-4-yl]-3-oxopropanoyl-CoA <=> (3aS,4S,5R,7aS)-5-Hydroxy-7a-methyl-1-oxooctahydro-1H-indene-4-carboxyl-CoA + Acetyl-CoA. 3-[(3aS,4S,5R,7aS)-5-Hydroxy-7a-methyl-1-oxooctahydro-1H-inden-4-yl]-3-oxopropanoyl-CoA + CoA <=> (3aS,4S,5R,7aS)-5-Hydroxy-7a-methyl-1-oxooctahydro-1H-indene-4-carboxyl-CoA + Acetyl-CoA (R13479, EC 2.3.1.16). Catalysed by acetyl-CoA acyltransferase: CP974_24880.
  9-Carboxy-6-methyl-3,7-dioxononanoyl-CoA <=> 7-Carboxy-4-methyl-5-oxoheptanoyl-CoA. 9-Carboxy-6-methyl-3,7-dioxononanoyl-CoA + CoA <=> 7-Carboxy-4-methyl-5-oxoheptanoyl-CoA + Acetyl-CoA (R13483, EC 2.3.1.16). Catalysed by acetyl-CoA acyltransferase: CP974_24880.

## Other genes on the map
  CP974_26755: CoA transferase [K01796; EC 5.1.99.4]
  CP974_27495: theronine dehydrogenase [K22969; EC 1.1.1.47]

## Modules complete in this genome
  Ectoine biosynthesis, aspartate => ectoine (M00033)
  Pentose phosphate pathway (Pentose phosphate cycle) (M00004)
  Pentose phosphate pathway, oxidative phase, glucose-6P => ribulose-5P (M00006)
  Pentose phosphate pathway, non-oxidative phase, fructose-6P => ribose-5P (M00007)
  Assimilatory sulfate reduction, sulfate => H2S (M00176)
  Dissimilatory nitrate reduction, nitrate => ammonia (M00530)
  Phosphate acetyltransferase-acetate kinase pathway, acetyl-CoA => acetate (M00579)
  CAM (Crassulacean acid metabolism), dark (M00168)

## Related pathways
  Glycolysis / Gluconeogenesis; Citrate cycle (TCA cycle); Pentose phosphate pathway; Fructose and mannose metabolism; Ascorbate and aldarate metabolism; Purine metabolism; Glycine, serine and threonine metabolism; Lysine biosynthesis; Lysine degradation; Tyrosine metabolism; Phenylalanine metabolism; Benzoate degradation; Inositol phosphate metabolism; Pyruvate metabolism; Dioxin degradation; Xylene degradation; Toluene degradation; Chloroalkane and chloroalkene degradation; Naphthalene degradation; Aminobenzoate degradation; Glyoxylate and dicarboxylate metabolism; Nitrotoluene degradation; Styrene degradation; Methane metabolism; Carbon fixation by Calvin cycle; Other carbon fixation pathways; Vitamin B6 metabolism; Nicotinate and nicotinamide metabolism; Pinene, camphor and geraniol degradation; Nitrogen metabolism; Sulfur metabolism; Caprolactam degradation
